Organism: Saccharomyces cerevisiae S288C
Source: YMDB

Proteins:
Probable 1-acyl-sn-glycerol-3-phosphate acyltransferase (SLC1, YDL052C, P33333); Glycerol-3-phosphate O-acyltransferase 1 (GPT1, YBL011W, P32784); Glycerol-3-phosphate O-acyltransferase 2 (GPT2, YKR067W, P36148); Lysophospholipid acyltransferase (ALE1, YOR175C, Q08548); CDP-diacylglycerol--glycerol-3-phosphate 3-phosphatidyltransferase (PGS1, YCL004W, P25578); Phosphatidate cytidylyltransferase (CDS1, YBR029C, P38221); Cardiolipin synthase (CRD1, YDL142C, Q07560); Lipase 5 (TGL5, YOR081C, Q12043); Lipase 4 (TGL4, YKR089C, P36165); Phosphatidylglycerophosphatase GEP4, mitochondrial (GEP4, YHR100C, P38812); Taz1p (N1NWI7); Cld1p (N1P9W4); Mitochondrial distribution and morphology protein 35 (MDM35, YKL053C-A, O60200); Mitochondrial distribution and morphology protein 10 (MDM10, YAL010C, P18409); Maintenance of mitochondrial morphology protein 1 (MMM1, YLL006W, P41800); Mitochondrial distribution and morphology protein 34 (MDM34, YGL219C, P53083); Phosphatidate cytidylyltransferase, mitochondrial (TAM41, YGR046W, P53230); Protein UPS1, mitochondrial (UPS1, YLR193C, Q05776); Lysophosphatidic acid:oleoyl-CoA acyltransferase 1 (LOA1, YPR139C, Q06508); Mitochondrial distribution and morphology protein 12 (MDM12, YOL009C, Q92328)

Metabolites:
Coenzyme A; Glycerol 3-phosphate; Pyrophosphate; LPA(16:0/0:0); Cytidine triphosphate; Palmityl-CoA; Dihydroxyacetone phosphate; Cytidine monophosphate; NADPH; NADP; hexadec-2-enoyl-CoA; palmitoyl-CoA; hydron; water; phosphate; PA(16:0/16:1(9Z)); CL(14:0/14:0/16:1(11Z)/28:1(11Z)); 1-MLCL(0:0/16:0/16:0/16:0); 2-MLCL(16:0/16:0/16:0/0:0); CDP-DG(14:0/14:0); CDP-DG(16:1(11Z)/28:1(11Z)); PA(14:0/14:0); PG(14:0/14:0); Glycerone phosphate; PGP(14:0/14:0)

Reactions of these enzymes among the pathway's metabolites:
1. PA(14:0/14:0) + hydron + Cytidine triphosphate => Pyrophosphate + CDP-DG(14:0/14:0); enzyme: Phosphatidate cytidylyltransferase (CDS1), Phosphatidate cytidylyltransferase, mitochondrial (TAM41)
2. CDP-DG(14:0/14:0) + Glycerol 3-phosphate => PGP(14:0/14:0) + hydron + Cytidine monophosphate; enzyme: CDP-diacylglycerol--glycerol-3-phosphate 3-phosphatidyltransferase (PGS1)
3. PGP(14:0/14:0) + water => phosphate + PG(14:0/14:0); enzyme: Phosphatidylglycerophosphatase GEP4, mitochondrial (GEP4)
4. PG(14:0/14:0) + CDP-DG(16:1(11Z)/28:1(11Z)) => Cytidine monophosphate + Hydrogen Ion + CL(14:0/14:0/16:1(11Z)/28:1(11Z)); enzyme: Cardiolipin synthase (CRD1)
5. CL(14:0/14:0/16:1(11Z)/28:1(11Z)) => 1-MLCL(0:0/16:0/16:0/16:0); enzyme: Cld1p (N1P9W4)
6. 2-MLCL(16:0/16:0/16:0/0:0) => CL(14:0/14:0/16:1(11Z)/28:1(11Z)); enzyme: Taz1p (N1NWI7)

Pathway: Cardiolipin Biosynthesis CL(14:0/14:0/16:1(11Z)/28:1(11Z)) (PW008190)